One subsystem of SRR9219993.asm1 (Gibbons-Lab/2021_microbiome_course_data), a genome-scale metabolic model of an organism or community that the file does not name: 3 reactions and 5 genes.
The model file names no subsystems; reactions are grouped by the subsystem or pathway that their identifiers have in BiGG, VMH, KEGG or MetaCyc, so a group may be only a fragment of its pathway.

1. Dihydrofolate reductase (NAD+), EC 1.5.1.3
   7,8-Dihydrofolate + H+ + Nicotinamide adenine dinucleotide - reduced → Nicotinamide adenine dinucleotide + 5,6,7,8-Tetrahydrofolate  (cytosol)
   Genes: k141_1346_165 or k141_3145_41

2. Glycine cleavage complex, EC 2.1.2.10
   S Aminomethyldihydrolipoylprotein CH6NS2X + 5,6,7,8-Tetrahydrofolate → Dihydrolipolprotein H2S2X + 5,10-Methylenetetrahydrofolate + Ammonium  (cytosol)
   Genes: k141_621_57 or (k141_621_57 and k141_621_58)

3. FGFT_1
   N1-(5-Phospho-D-ribosyl)glycinamide + H2O + 5,10-Methenyltetrahydrofolate → N2-Formyl-N1-(5-phospho-D-ribosyl)glycinamide + 2 H+ + 5,6,7,8-Tetrahydrofolate  (cytosol)
   Genes: k141_896_10

Subsystem: One carbon pool by folate